One subsystem of Path2Models BMID000000142801, a genome-scale metabolic model of Klebsiella pneumoniae KCTC 2242: 26 reactions and 50 genes.
The model assigns no subsystems; reactions are grouped by the KEGG pathway of their KEGG reaction, so a group may be only a fragment of its pathway. Arrows are two-way because the pipeline did not curate directions.

reaction | equation | compartment | EC | gene rule | PMID
oxalosuccinate carboxy-lyase (2-oxoglutarate-forming) | H(+) + oxalatosuccinate(3-) <-> CO(2) + 2-oxoglutarate | intracellular | 1.1.1.41, 1.1.1.42, 4.1.1.- | KPN2242_08800 | -
R00621 | 2 H(+) + 2-oxoglutarate + Thiamine diphosphate <-> CO(2) + 3-Carboxy-1-hydroxypropyl-ThPP | intracellular | 1.2.4.2 | KPN2242_06510 or KPN2242_03040 or KPN2242_03735 or KPN2242_06515 | -
R03316 | [Dihydrolipoyllysine-residue succinyltransferase] S-succinyldihydrolipoyllysine + Thiamine diphosphate <-> 3-Carboxy-1-hydroxypropyl-ThPP + Enzyme N6-(lipoyl)lysine | intracellular | 1.2.4.2 | KPN2242_06510 or KPN2242_03040 or KPN2242_03735 or KPN2242_06515 | -
R03270 | H(+) + [Dihydrolipoyllysine-residue acetyltransferase] S-acetyldihydrolipoyllysine + Thiamine diphosphate <-> 2-Hydroxyethyl-ThPP + Enzyme N6-(lipoyl)lysine | intracellular | 1.2.4.1 | KPN2242_03030 or KPN2242_03745 or KPN2242_03750 or KPN2242_03035 or KPN2242_03040 or KPN2242_03735 or KPN2242_03740 | -
pyruvate:thiamin diphosphate acetaldehydetransferase (decarboxylating) | H(+) + H(+) + pyruvate + Thiamine diphosphate <-> CO(2) + 2-Hydroxyethyl-ThPP | intracellular | 1.2.4.1, 2.2.1.6, 4.1.1.1 | KPN2242_03030 or KPN2242_03745 or KPN2242_03750 or KPN2242_02845 or KPN2242_02850 or KPN2242_13260 or KPN2242_18385 or KPN2242_23450 or KPN2242_23455 or KPN2242_24350 or KPN2242_24355 or KPN2242_03035 or KPN2242_03040 or KPN2242_03735 or KPN2242_03740 | -
ATP:oxaloacetate carboxy-lyase (transphosphorylating;phosphoenolpyruvate-forming) | CO(2) + ADP + phosphoenolpyruvate <-> ATP + oxaloacetate | intracellular | 4.1.1.49 | KPN2242_14370 or KPN2242_21885 or KPN2242_24270 | -
acetyl-CoA:oxaloacetate C-acetyltransferase (thioester-hydrolysing) | H2O + acetyl-CoA(4-) + oxaloacetate <-> H(+) + CoA + citrate | intracellular | 2.3.3.1, 2.3.3.3, 4.1.3.7 | KPN2242_05220 or KPN2242_06485 or KPN2242_02600 or KPN2242_02605 or KPN2242_02610 | -
citrate hydro-lyase (cis-aconitate-forming) | H2O + cis-aconitate(3-) <-> citrate | intracellular | 4.2.1.3, 4.2.1.4 | KPN2242_03060 or KPN2242_09490 | -
acetyl-CoA:oxaloacetate C-acetyltransferase [(pro-S)-carboxymethyl-forming, ADP-phosphorylating] | CoA + citrate + ATP <-> acetyl-CoA(4-) + oxaloacetate + ADP + phosphate | intracellular | 2.3.3.8, 4.1.3.6 | KPN2242_05220 or KPN2242_06485 or KPN2242_02600 or KPN2242_02605 or KPN2242_02610 | -
acetyl-CoA:enzyme N6-(dihydrolipoyl)lysine S-acetyltransferase | dihydrolipoylprotein + acetyl-CoA(4-) <-> CoA + [Dihydrolipoyllysine-residue acetyltransferase] S-acetyldihydrolipoyllysine | intracellular | 2.3.1.12 | KPN2242_03035 or KPN2242_03740 or KPN2242_03030 or KPN2242_03040 or KPN2242_03735 or KPN2242_03745 or KPN2242_03750 | -
pyruvate:ferredoxin 2-oxidoreductase (CoA-acetylating) | H(+) + CO(2) + reduced ferredoxin + acetyl-CoA(4-) <-> CoA + oxidized ferredoxin + pyruvate | intracellular | 1.2.7.-, 1.2.7.1 | KPN2242_03030 or KPN2242_03035 or KPN2242_03040 or KPN2242_03735 or KPN2242_03740 or KPN2242_03745 or KPN2242_03750 or KPN2242_07105 or KPN2242_07725 or KPN2242_14405 or KPN2242_10005 | -
2-oxoglutarate:ferredoxin oxidoreductase (decarboxylating) | 2 H(+) + CO(2) + 2 reduced ferredoxin + succinyl-CoA(5-) <-> CoA + 2 oxidized ferredoxin + 2-oxoglutarate | intracellular | 1.2.7.3 | KPN2242_03040 or KPN2242_03735 or KPN2242_06510 or KPN2242_06515 | -
Isocitrate:NAD+ oxidoreductase (decarboxylating) | NAD(+) + isocitrate(3-) <-> NADH(2-) + CO(2) + 2-oxoglutarate | intracellular | 1.1.1.286, 1.1.1.41 | KPN2242_08800 | -
GTP:oxaloacetate carboxy-lyase (adding GTP;phosphoenolpyruvate-forming) | H(+) + oxaloacetate + GTP <-> CO(2) + GDP(2-) + phosphoenolpyruvate | intracellular | 4.1.1.32 | KPN2242_14370 or KPN2242_21885 or KPN2242_24270 | -
ITP:oxaloacetate carboxy-lyase (adding ITP; phosphoenolpyruvate-forming) | H(+) + CO(2) + phosphoenolpyruvate + IDP <-> ITP(3-) + oxaloacetate | intracellular | 4.1.1.32, 4.1.1.49 | KPN2242_14370 or KPN2242_21885 or KPN2242_24270 | -
Succinate:CoA ligase (IDP-forming) | H(+) + phosphate + IDP + succinyl-CoA(5-) <-> CoA + succinate(2-) + ITP(3-) | intracellular | 6.2.1.4 | KPN2242_06520 or KPN2242_06525 | -
Succinate:CoA ligase (ADP-forming) | ADP + phosphate + succinyl-CoA(5-) <-> CoA + succinate(2-) + ATP | intracellular | 6.2.1.4, 6.2.1.5 | KPN2242_06520 or KPN2242_06525 | -
Succinate:CoA ligase (GDP-forming) | H(+) + CoA + succinate(2-) + GTP <-> GDP(2-) + phosphate + succinyl-CoA(5-) | intracellular | 6.2.1.4 | KPN2242_06520 or KPN2242_06525 | -
succinyl-CoA:enzyme N6-(dihydrolipoyl)lysine S-succinyltransferase | dihydrolipoylprotein + succinyl-CoA(5-) <-> CoA + [Dihydrolipoyllysine-residue succinyltransferase] S-succinyldihydrolipoyllysine | intracellular | 2.3.1.61 | KPN2242_06515 or KPN2242_03040 or KPN2242_03735 or KPN2242_06510 | -
Succinate:ubiquinone oxidoreductase | succinate(2-) + Ubiquinone <-> Ubiquinol + fumarate(2-) | intracellular | 1.3.5.1 | KPN2242_00820 or KPN2242_00825 or KPN2242_00830 or KPN2242_00835 or KPN2242_06490 or KPN2242_06495 or KPN2242_06500 or KPN2242_06505 or KPN2242_10530 | -
(S)-malate hydro-lyase (fumarate-forming) | H2O + fumarate(2-) <-> (S)-malate | intracellular | 4.2.1.2 | KPN2242_10365 or KPN2242_10370 or KPN2242_10520 | -
(S)-malate:NAD+ oxidoreductase | H(+) + NADH(2-) + oxaloacetate <-> NAD(+) + (S)-malate | intracellular | 1.1.1.299, 1.1.1.37, 1.1.1.38 | KPN2242_21250 | -
enzyme N6-(dihydrolipoyl)lysine:NAD+ oxidoreductase | H(+) + NADH(2-) + Enzyme N6-(lipoyl)lysine <-> dihydrolipoylprotein + NAD(+) | intracellular | 1.8.1.4 | KPN2242_03040 or KPN2242_03735 or KPN2242_06510 or KPN2242_06515 or KPN2242_03030 or KPN2242_03035 or KPN2242_03740 or KPN2242_03745 or KPN2242_03750 | -
Pyruvate:carbon-dioxide ligase (ADP-forming) | pyruvate + ATP + bicarbonate <-> H(+) + oxaloacetate + ADP + phosphate | intracellular | 6.4.1.1 | KPN2242_02575 or KPN2242_02580 or KPN2242_02585 | -
Isocitrate:NADP+ oxidoreductase | H(+) + oxalatosuccinate(3-) + NADPH <-> NADP(+) + isocitrate(3-) | intracellular | 1.1.1.42 | KPN2242_08800 | -
isocitrate hydro-lyase (cis-aconitate-forming) | H2O + cis-aconitate(3-) <-> isocitrate(3-) | intracellular | 4.2.1.3 | KPN2242_03060 or KPN2242_09490 | -

Subsystem: Citrate cycle (TCA cycle)